uracil degradation I (reductive) in an organism or community that the file does not name
Subsystem of SGB_021 (petemeng/metagenomics-best-practices), a genome-scale metabolic model of an organism or community that the file does not name. It holds 5 reactions and 2 genes.

1. N-Carbamoyl-beta-alanine amidohydrolase, EC 3.5.1.6
   H2O + 2 H+ + 3-Ureidopropanoate → CO2 + NH3 + beta-Alanine  (cytosol)
   Genes: SGB_021__k141_23774_11 or SGB_021__k141_55060_5

2. 3-Ureidoisobutyrate amidohydrolase, EC 3.5.1.6
   H2O + 2 H+ + 3-Ureidoisobutyrate → CO2 + NH3 + 3-Aminoisobutanoate  (cytosol)
   Genes: SGB_021__k141_23774_11 or SGB_021__k141_55060_5

3. alpha-fluoro-beta-ureidopropionic acid amidohydrolase, EC 3.5.1.6
   H2O + 2 H+ + 2-Fluoro-3-ureidopropionic acid → CO2 + NH3 + alpha-Fluoro-beta-alanine  (cytosol)
   Genes: SGB_021__k141_23774_11 or SGB_021__k141_55060_5

4. 3-Ureidoisobutyrate amidohydrolase, EC 3.5.1.6
   H2O + 2 H+ + 3-Ureidoisobutyrate → CO2 + NH3 + D-3-Amino-isobutanoate  (cytosol)
   Genes: SGB_021__k141_23774_11 or SGB_021__k141_55060_5

5. 3-Ureidoisobutyrate amidohydrolase, EC 3.5.1.6
   H2O + 2 H+ + 3-Ureidoisobutyrate → CO2 + NH3 + L-3-Amino-isobutyrate  (cytosol)
   Genes: SGB_021__k141_23774_11 or SGB_021__k141_55060_5

Genes: SGB_021__k141_23774_11, SGB_021__k141_55060_5